A KEGG organism pathway
Organism: Rhodovulum sp. MB263 (Prokaryotes > Bacteria > Alphaproteobacteria > Rhodovulum)
Projected from a reference pathway through KEGG orthologs, so not all of it need apply to this organism.

[Reaction sequence 1]
Step 1: Tetrahydrofolate <=> 5,10-Methylenetetrahydrofolate. 5,10-Methylenetetrahydrofolate + Glycine + H2O <=> Tetrahydrofolate + L-Serine (R00945, EC 2.1.2.1). Catalysed by glycine hydroxymethyltransferase: glyA (B5V46_12620).
Step 2: 5,10-Methylenetetrahydrofolate <=> 5,10-Methenyltetrahydrofolate. 5,10-Methylenetetrahydrofolate + NADP+ <=> 5,10-Methenyltetrahydrofolate + NADPH (R01220, EC 1.5.1.5). Catalysed by methylenetetrahydrofolate dehydrogenase (NADP+) / methenyltetrahydrofolate cyclohydrolase: B5V46_04895.
Step 3: 5,10-Methenyltetrahydrofolate <=> 10-Formyltetrahydrofolate. 5,10-Methenyltetrahydrofolate + H2O <=> 10-Formyltetrahydrofolate + H+ (R01655, EC 3.5.4.9). Catalysed by methylenetetrahydrofolate dehydrogenase (NADP+) / methenyltetrahydrofolate cyclohydrolase: B5V46_04895.
Step 4: 10-Formyltetrahydrofolate <=> Tetrahydrofolate. Tetrahydrofolate + Formate + ATP <=> ADP + Orthophosphate + 10-Formyltetrahydrofolate (R00943, EC 6.3.4.3). Catalysed by formate--tetrahydrofolate ligase: B5V46_04885.

[Further reactions]
- 5-Methyltetrahydrofolate <=> Tetrahydrofolate. 5-Methyltetrahydrofolate + L-Homocysteine <=> Tetrahydrofolate + L-Methionine (R00946, EC 2.1.1.13). Catalysed by 5-methyltetrahydrofolate--homocysteine methyltransferase: B5V46_07165, B5V46_09985, B5V46_07065.
- Tetrahydrofolate <=> 5,10-Methylenetetrahydrofolate. [Protein]-S8-aminomethyldihydrolipoyllysine + Tetrahydrofolate <=> Dihydrolipoylprotein + 5,10-Methylenetetrahydrofolate + Ammonia (R04125, EC 2.1.2.10). Catalysed by glycine cleavage system T protein (aminomethyltransferase): gcvT (B5V46_13050).
- 5,10-Methylenetetrahydrofolate <=> Tetrahydrofolate. 5,10-Methylenetetrahydrofolate + dUMP + NADPH + H+ <=> Tetrahydrofolate + dTMP + NADP+ (R06613, EC 2.1.1.148). Catalysed by thymidylate synthase (FAD): B5V46_10280.
- 5,10-Methylenetetrahydrofolate => 5-Methyltetrahydrofolate. 5-Methyltetrahydrofolate + NAD+ <=> 5,10-Methylenetetrahydrofolate + NADH + H+ (R07168, EC 1.5.1.54). Catalysed by methylenetetrahydrofolate reductase (NADH): B5V46_07170, metF (B5V46_10235).
- 5,10-Methenyltetrahydrofolate => Folinic acid. Folinic acid <=> 5,10-Methenyltetrahydrofolate + H2O (R02300, EC 2.1.2.10). Catalysed by glycine cleavage system T protein (aminomethyltransferase): gcvT.
- Folinic acid => 5,10-Methenyltetrahydrofolate. ATP + Folinic acid + H+ <=> ADP + Orthophosphate + 5,10-Methenyltetrahydrofolate (R02301, EC 6.3.3.2). Catalysed by 5-formyltetrahydrofolate cyclo-ligase: B5V46_14250.
- 5,10-Methenyltetrahydrofolate => Tetrahydrofolate. 5'-Phosphoribosylglycinamide + 5,10-Methenyltetrahydrofolate + H2O <=> 5'-Phosphoribosyl-N-formylglycinamide + Tetrahydrofolate (R04326, EC 2.1.2.2). Catalysed by phosphoribosylglycinamide formyltransferase 1: B5V46_09880.
- 10-Formyltetrahydrofolate => Tetrahydrofolate. 10-Formyltetrahydrofolate + H2O <=> Formate + Tetrahydrofolate (R00944, EC 3.5.1.10). Catalysed by formyltetrahydrofolate deformylase: B5V46_04980.
- 10-Formyltetrahydrofolate => Tetrahydrofolate. L-Methionyl-tRNA + 10-Formyltetrahydrofolate <=> Tetrahydrofolate + N-Formylmethionyl-tRNA (R03940, EC 2.1.2.9). Catalysed by methionyl-tRNA formyltransferase: B5V46_01245.
- 10-Formyltetrahydrofolate <=> Tetrahydrofolate. 10-Formyltetrahydrofolate + 5'-Phosphoribosylglycinamide <=> Tetrahydrofolate + 5'-Phosphoribosyl-N-formylglycinamide (R04325, EC 2.1.2.2). Catalysed by phosphoribosylglycinamide formyltransferase 1: B5V46_09880.
- 10-Formyltetrahydrofolate <=> Tetrahydrofolate. 10-Formyltetrahydrofolate + 1-(5'-Phosphoribosyl)-5-amino-4-imidazolecarboxamide <=> Tetrahydrofolate + 1-(5'-Phosphoribosyl)-5-formamido-4-imidazolecarboxamide (R04560, EC 2.1.2.3). Catalysed by phosphoribosylaminoimidazolecarboxamide formyltransferase / IMP cyclohydrolase: B5V46_01585.

The pathway described above: One carbon pool by folate - Rhodovulum sp. MB263
KEGG pathway rhm00670
Class: Metabolism > Metabolism of cofactors and vitamins

[Modules complete in this genome]
- C1-unit interconversion, prokaryotes (M00140)
- Glycine cleavage system (M00621)
